Bacterial chemotaxis - Pseudomonas sp. NC02
KEGG pathway psnc02030
Organism: Pseudomonas sp. NC02 (Prokaryotes > Bacteria > other Gammaproteobacteria > Pseudomonas)
Projected from a reference pathway through KEGG orthologs, so not all of it need apply to this organism.
Only part of this genome's gene assignments is listed here.
Class: Cellular Processes > Cell motility

Interactions and regulation (reference wiring, genes placed by orthology):
* Key: -> activation, -| inhibition, => induced expression, =| repressed expression, --- binding, -+- dissociation, ..> indirect effect, -/- lost interaction, ... state change.
* C0058_23555 [cheA] -> C0058_15975 [cheB]/C0058_23550 [cheB] (phosphorylation)
* C0058_15975 [cheB]/C0058_23550 [cheB] -> C0058_07780 [mcp] group (C0058_07780 [mcp], C0058_18080 [mcp], C0058_18655 [mcp], C0058_24950 [mcp], C0058_27265 [mcp]) (demethylation, inhibition)
* C0058_07780 [mcp] group -> C0058_23555 [cheA]
* C0058_15970 [cheR]/C0058_24415 [cheR] -> C0058_07780 [mcp] group (methylation, inhibition)
* the complex of fliN + C0058_23625 [fliM] ..> motA/motC
* D-Ribose -> C0058_10860 [rbsB]
* Dipeptide -> C0058_27705 [dppA]

Genes:
* C0058_15970: protein-glutamate O-methyltransferase CheR [K00575; EC 2.1.1.80]
* C0058_24415: protein-glutamate O-methyltransferase CheR [K00575; EC 2.1.1.80]
* C0058_23625: flagellar motor switch protein FliM [K02416]
* fliN (C0058_23620): flagellar motor switch protein FliN [K02417]
* motA (C0058_02545): chemotaxis protein MotA [K02556]
* motC (C0058_23545): chemotaxis protein MotA [K02556]
* C0058_07780: methyl-accepting chemotaxis protein [K03406]
* C0058_18080: methyl-accepting chemotaxis protein [K03406]
* C0058_18655: chemotaxis protein [K03406]
* C0058_24950: methyl-accepting chemotaxis protein [K03406]
* C0058_27265: methyl-accepting chemotaxis protein [K03406]
* C0058_23555: chemotaxis protein CheA [K03407; EC 2.7.13.3]
* C0058_15975: chemotaxis protein CheB [K03412; EC 3.1.1.61, 3.5.1.44]
* C0058_23550: chemotaxis response regulator protein-glutamate methylesterase [K03412; EC 3.1.1.61, 3.5.1.44]
* C0058_10860: sugar ABC transporter substrate-binding protein [K10439]
* C0058_27705: ABC transporter substrate-binding protein [K12368]
